Cationic antimicrobial peptide (CAMP) resistance - Phocaeicola dorei HS1_L_3_B_079
KEGG pathway bdh01503
Organism: Phocaeicola dorei HS1_L_3_B_079 (Prokaryotes > Bacteria > Bacteroidota > Phocaeicola)
Genes are placed on KEGG's reference pathway by orthology. The organism may not use every step.
Class: Human Diseases > Drug resistance: antimicrobial

Interactions and regulation (reference wiring, genes placed by orthology):
* Key: -> activation, -| inhibition, => induced expression, =| repressed expression, --- binding, -+- dissociation, ..> indirect effect, -/- lost interaction, ... state change.
* GV66_00315 [acrA] group (GV66_00315 [acrA], GV66_01345 [acrA], GV66_01375 [acrA], GV66_08665 [acrA], GV66_09530 [acrA], GV66_18630 [acrA], GV66_19515 [acrA]) --- GV66_00310 [acrB] group (GV66_00310 [acrB], GV66_01340 [acrB], GV66_01370 [acrB], GV66_08670 [acrB], GV66_09525 [acrB], GV66_18635 [acrB], GV66_19520 [acrB])
* the complex of GV66_00315 [acrA] group + GV66_00310 [acrB] group --- GV66_00305 [tolC] group (GV66_00305 [tolC], GV66_01150 [tolC], GV66_01350 [tolC], GV66_01455 [tolC], GV66_06035 [tolC], GV66_09520 [tolC], GV66_12240 [tolC], GV66_15320 [tolC], GV66_17195 [tolC], GV66_18280 [tolC], GV66_18550 [tolC], GV66_21685 [tolC], GV66_21935 [tolC])
* GV66_00555 [lpxA] -> KDO2-lipid A

Genes:
* GV66_06915: N-acetylmuramoyl-L-alanine amidase [K01448; EC 3.5.1.28]
* GV66_19340: N-acetylmuramoyl-L-alanine amidase [K01448; EC 3.5.1.28]
* GV66_21825: N-acetylmuramoyl-L-alanine amidase [K01448; EC 3.5.1.28]
* GV66_22240: N-acetylmuramoyl-L-alanine amidase [K01448; EC 3.5.1.28]
* GV66_00315: cation transporter [K03585]
* GV66_01345: RND transporter MFP subunit [K03585]
* GV66_01375: hemolysin D [K03585]
* GV66_08665: hemolysin D [K03585]
* GV66_09530: membrane protein [K03585]
* GV66_18630: secretion protein HylD [K03585]
* GV66_19515: acriflavin resistance protein [K03585]
* GV66_00310: cation transporter [K18138]
* GV66_01340: multidrug transporter AcrB [K18138]
* GV66_01370: multidrug transporter AcrB [K18138]
* GV66_08670: multidrug transporter AcrB [K18138]
* GV66_09525: acriflavin resistance protein [K18138]
* GV66_18635: multidrug transporter AcrB [K18138]
* GV66_19520: aminoglycoside transporter [K18138]
* GV66_00305: membrane protein [K12340]
* GV66_01150: transporter [K12340]
* GV66_01350: transporter [K12340]
* GV66_01455: alkaline protease [K12340]
* GV66_06035: hypothetical protein [K12340]
* GV66_09520: membrane protein [K12340]
* GV66_12240: membrane protein [K12340]
* GV66_15320: transporter [K12340]
* GV66_17195: membrane protein [K12340]
* GV66_18280: transporter [K12340]
* GV66_18550: membrane protein [K12340]
* GV66_21685: transporter [K12340]
* GV66_21935: membrane protein [K12340]
* GV66_00555: UDP-N-acetylglucosamine acyltransferase [K00677; EC 2.3.1.129]
